Reactions with no subsystem in an organism or community that the file does not name (part 37 of 95)
Subsystem of cochliobolus_maize_leaf_community (niazchebuet/mazie_CH), a genome-scale metabolic model of an organism or community that the file does not name. It holds 2349 reactions and 3344 genes.

1162. MR00529[q]
   2-Methylbutanal + NADH + H+ ⇌ 2-methylbutanol + NAD  (q)
   Genes: GRMZM2G070279 or GRMZM2G002304 or GRMZM2G070279 or GRMZM2G344911 or GRMZM2G070279 or GRMZM2G445384 or GRMZM2G070279 or GRMZM2G018251 or GRMZM2G070279 or GRMZM2G316789 or GRMZM2G070279 or GRMZM2G374313 or GRMZM2G070279 or GRMZM2G097981 or GRMZM2G070279 or GRMZM2G000586 or GRMZM2G070279 or GRMZM2G403313 or GRMZM2G070279 or GRMZM2G152258 or GRMZM2G070279 or GRMZM2G358051 or GRMZM2G070279 or GRMZM2G135277 or GRMZM2G070279 or GRMZM2G118183 or GRMZM2G070279 or GRMZM2G416110 or GRMZM2G070279 or GRMZM2G099696 or GRMZM2G070279 or GRMZM2G025243 or GRMZM2G070279 or GRMZM2G059361 or GRMZM2G070279 or GRMZM5G853065 or GRMZM2G070279 or GRMZM2G141256 or GRMZM2G070279 or GRMZM2G128577 or GRMZM2G070279 or GRMZM2G308351 or GRMZM2G070279 or GRMZM2G109743 or GRMZM2G070279 or GRMZM2G053958 or GRMZM2G070279 or GRMZM2G147191 or GRMZM2G070279 or GRMZM2G076981 or GRMZM2G070279 or GRMZM2G006119 or GRMZM2G070279 or GRMZM2G025885 or GRMZM2G070279 or GRMZM2G018037 or GRMZM2G070279 or GRMZM2G041694 or GRMZM2G070279 or sca1 or GRMZM2G070279 or gpm720 or GRMZM2G070279 or GRMZM2G043602 or GRMZM2G070279 or GRMZM2G128146 or GRMZM2G070279 or gl8 or GRMZM2G070279 or fdh1 or GRMZM2G070279 or adh2 or GRMZM2G070279 or GRMZM2G047800 or GRMZM2G070279 or GRMZM2G087323 or GRMZM2G070279 or GRMZM2G149272 or GRMZM2G070279 or GRMZM2G005107 or GRMZM2G070279 or GRMZM2G065171 or GRMZM2G070279 or GRMZM2G108338 or GRMZM2G070279 or GRMZM2G351023 or GRMZM2G070279 or GRMZM2G069523 or GRMZM2G070279 or GRMZM2G003692 or GRMZM2G070279 or GRMZM2G308463 or GRMZM2G070279 or GRMZM2G066840 or GRMZM2G070279 or GRMZM2G154007 or GRMZM2G070279 or GRMZM2G397055 or GRMZM2G070279 or GRMZM2G141799 or GRMZM2G070279 or ts2 or GRMZM2G070279 or GRMZM2G464885 or GRMZM2G070279 or GRMZM2G152981 or GRMZM2G070279 or GRMZM2G152975 or GRMZM2G070279 or GRMZM2G115442 or GRMZM2G070279 or adh1 or GRMZM2G070279 or GRMZM2G156739 or GRMZM2G002304 or GRMZM2G344911 or GRMZM2G002304 or GRMZM2G445384 or GRMZM2G002304 or GRMZM2G018251 or GRMZM2G002304 or GRMZM2G316789 or GRMZM2G002304 or GRMZM2G374313 or GRMZM2G002304 or GRMZM2G097981 or GRMZM2G002304 or GRMZM2G000586 or GRMZM2G002304 or GRMZM2G403313 or GRMZM2G002304 or GRMZM2G152258 or GRMZM2G002304 or GRMZM2G358051 or GRMZM2G002304 or GRMZM2G135277 or GRMZM2G002304 or GRMZM2G118183 or GRMZM2G002304 or GRMZM2G416110 or GRMZM2G002304 or GRMZM2G099696 or GRMZM2G002304 or GRMZM2G025243 or GRMZM2G002304 or GRMZM2G059361 or GRMZM2G002304 or GRMZM5G853065 or GRMZM2G002304 or GRMZM2G141256 or GRMZM2G002304 or GRMZM2G128577 or GRMZM2G002304 or GRMZM2G308351 or GRMZM2G002304 or GRMZM2G109743 or GRMZM2G002304 or GRMZM2G053958 or GRMZM2G002304 or GRMZM2G147191 or GRMZM2G002304 or GRMZM2G076981 or GRMZM2G002304 or GRMZM2G006119 or GRMZM2G002304 or GRMZM2G025885 or GRMZM2G002304 or GRMZM2G018037 or GRMZM2G002304 or GRMZM2G041694 or GRMZM2G002304 or sca1 or GRMZM2G002304 or gpm720 or GRMZM2G002304 or GRMZM2G043602 or GRMZM2G002304 or GRMZM2G128146 or GRMZM2G002304 or gl8 or GRMZM2G002304 or fdh1 or GRMZM2G002304 or adh2 or GRMZM2G002304 or GRMZM2G047800 or GRMZM2G002304 or GRMZM2G087323 or GRMZM2G002304 or GRMZM2G149272 or GRMZM2G002304 or GRMZM2G005107 or GRMZM2G002304 or GRMZM2G065171 or GRMZM2G002304 or GRMZM2G108338 or GRMZM2G002304 or GRMZM2G351023 or GRMZM2G002304 or GRMZM2G069523 or GRMZM2G002304 or GRMZM2G003692 or GRMZM2G002304 or GRMZM2G308463 or GRMZM2G002304 or GRMZM2G066840 or GRMZM2G002304 or GRMZM2G154007 or GRMZM2G002304 or GRMZM2G397055 or GRMZM2G002304 or GRMZM2G141799 or GRMZM2G002304 or ts2 or GRMZM2G002304 or GRMZM2G464885 or GRMZM2G002304 or GRMZM2G152981 or GRMZM2G002304 or GRMZM2G152975 or GRMZM2G002304 or GRMZM2G115442 or GRMZM2G002304 or adh1 or GRMZM2G002304 or GRMZM2G156739 or GRMZM2G344911 or GRMZM2G445384 or GRMZM2G344911 or GRMZM2G018251 or GRMZM2G344911 or GRMZM2G316789 or GRMZM2G344911 or GRMZM2G374313 or GRMZM2G344911 or GRMZM2G097981 or GRMZM2G344911 or GRMZM2G000586 or GRMZM2G344911 or GRMZM2G403313 or GRMZM2G344911 or GRMZM2G152258 or GRMZM2G344911 or GRMZM2G358051 or GRMZM2G344911 or GRMZM2G135277 or GRMZM2G344911 or GRMZM2G118183 or GRMZM2G344911 or GRMZM2G416110 or GRMZM2G344911 or GRMZM2G099696 or GRMZM2G344911 or GRMZM2G025243 or GRMZM2G344911 or GRMZM2G059361 or GRMZM2G344911 or GRMZM5G853065 or GRMZM2G344911 or GRMZM2G141256 or GRMZM2G344911 or GRMZM2G128577 or GRMZM2G344911 or GRMZM2G308351 or GRMZM2G344911 or GRMZM2G109743 or GRMZM2G344911 or GRMZM2G053958 or GRMZM2G344911 or GRMZM2G147191 or GRMZM2G344911 or GRMZM2G076981 or GRMZM2G344911 or GRMZM2G006119 or GRMZM2G344911 or GRMZM2G025885 or GRMZM2G344911 or GRMZM2G018037 or GRMZM2G344911 or GRMZM2G041694 or GRMZM2G344911 or sca1 or GRMZM2G344911 or gpm720 or GRMZM2G344911 or GRMZM2G043602 or GRMZM2G344911 or GRMZM2G128146 or GRMZM2G344911 or gl8 or GRMZM2G344911 or fdh1 or GRMZM2G344911 or adh2 or GRMZM2G344911 or GRMZM2G047800 or GRMZM2G344911 or GRMZM2G087323 or GRMZM2G344911 or GRMZM2G149272 or GRMZM2G344911 or GRMZM2G005107 or GRMZM2G344911 or GRMZM2G065171 or GRMZM2G344911 or GRMZM2G108338 or GRMZM2G344911 or GRMZM2G351023 or GRMZM2G344911 or GRMZM2G069523 or GRMZM2G344911 or GRMZM2G003692 or GRMZM2G344911 or GRMZM2G308463 or GRMZM2G344911 or GRMZM2G066840 or GRMZM2G344911 or GRMZM2G154007 or GRMZM2G344911 or GRMZM2G397055 or GRMZM2G344911 or GRMZM2G141799 or GRMZM2G344911 or ts2 or GRMZM2G344911 or GRMZM2G464885 or GRMZM2G344911 or GRMZM2G152981 or GRMZM2G344911 or GRMZM2G152975 or GRMZM2G344911 or GRMZM2G115442 or GRMZM2G344911 or adh1 or GRMZM2G344911 or GRMZM2G156739 or GRMZM2G445384 or GRMZM2G018251 or GRMZM2G445384 or GRMZM2G316789 or GRMZM2G445384 or GRMZM2G374313 or GRMZM2G445384 or GRMZM2G097981 or GRMZM2G445384 or GRMZM2G000586 or GRMZM2G445384 or GRMZM2G403313 or GRMZM2G445384 or GRMZM2G152258 or GRMZM2G445384 or GRMZM2G358051 or GRMZM2G445384 or GRMZM2G135277 or GRMZM2G445384 or GRMZM2G118183 or GRMZM2G445384 or GRMZM2G416110 or GRMZM2G445384 or GRMZM2G099696 or GRMZM2G445384 or GRMZM2G025243 or GRMZM2G445384 or GRMZM2G059361 or GRMZM2G445384 or GRMZM5G853065 or GRMZM2G445384 or GRMZM2G141256 or GRMZM2G445384 or GRMZM2G128577 or GRMZM2G445384 or GRMZM2G308351 or GRMZM2G445384 or GRMZM2G109743 or GRMZM2G445384 or GRMZM2G053958 or GRMZM2G445384 or GRMZM2G147191 or GRMZM2G445384 or GRMZM2G076981 or GRMZM2G445384 or GRMZM2G006119 or GRMZM2G445384 or GRMZM2G025885 or GRMZM2G445384 or GRMZM2G018037 or GRMZM2G445384 or GRMZM2G041694 or GRMZM2G445384 or sca1 or GRMZM2G445384 or gpm720 or GRMZM2G445384 or GRMZM2G043602 or GRMZM2G445384 or GRMZM2G128146 or GRMZM2G445384 or gl8 or GRMZM2G445384 or fdh1 or GRMZM2G445384 or adh2 or GRMZM2G445384 or GRMZM2G047800 or GRMZM2G445384 or GRMZM2G087323 or GRMZM2G445384 or GRMZM2G149272 or GRMZM2G445384 or GRMZM2G005107 or GRMZM2G445384 or GRMZM2G065171 or GRMZM2G445384 or GRMZM2G108338 or GRMZM2G445384 or GRMZM2G351023 or GRMZM2G445384 or GRMZM2G069523 or GRMZM2G445384 or GRMZM2G003692 or GRMZM2G445384 or GRMZM2G308463 or GRMZM2G445384 or GRMZM2G066840 or GRMZM2G445384 or GRMZM2G154007 or GRMZM2G445384 or GRMZM2G397055 or GRMZM2G445384 or GRMZM2G141799 or GRMZM2G445384 or ts2 or GRMZM2G445384 or GRMZM2G464885 or GRMZM2G445384 or GRMZM2G152981 or GRMZM2G445384 or GRMZM2G152975 or GRMZM2G445384 or GRMZM2G115442 or GRMZM2G445384 or adh1 or GRMZM2G445384 or GRMZM2G156739 or GRMZM2G018251 or GRMZM2G316789 or GRMZM2G018251 or GRMZM2G374313 or GRMZM2G018251 or GRMZM2G097981 or GRMZM2G018251 or GRMZM2G000586 or GRMZM2G018251 or GRMZM2G403313 or GRMZM2G018251 or GRMZM2G152258 or GRMZM2G018251 or GRMZM2G358051 or GRMZM2G018251 or GRMZM2G135277 or GRMZM2G018251 or GRMZM2G118183 or GRMZM2G018251 or GRMZM2G416110 or GRMZM2G018251 or GRMZM2G099696 or GRMZM2G018251 or GRMZM2G025243 or GRMZM2G018251 or GRMZM2G059361 or GRMZM2G018251 or GRMZM5G853065 or GRMZM2G018251 or GRMZM2G141256 or GRMZM2G018251 or GRMZM2G128577 or GRMZM2G018251 or GRMZM2G308351 or GRMZM2G018251 or GRMZM2G109743 or GRMZM2G018251 or GRMZM2G053958 or GRMZM2G018251 or GRMZM2G147191 or GRMZM2G018251 or GRMZM2G076981 or GRMZM2G018251 or GRMZM2G006119 or GRMZM2G018251 or GRMZM2G025885 or GRMZM2G018251 or GRMZM2G018037 or GRMZM2G018251 or GRMZM2G041694 or GRMZM2G018251 or sca1 or GRMZM2G018251 or gpm720 or GRMZM2G018251 or GRMZM2G043602 or GRMZM2G018251 or GRMZM2G128146 or GRMZM2G018251 or gl8 or GRMZM2G018251 or fdh1 or GRMZM2G018251 or adh2 or GRMZM2G018251 or GRMZM2G047800 or GRMZM2G018251 or GRMZM2G087323 or GRMZM2G018251 or GRMZM2G149272 or GRMZM2G018251 or GRMZM2G005107 or GRMZM2G018251 or GRMZM2G065171 or GRMZM2G018251 or GRMZM2G108338 or GRMZM2G018251 or GRMZM2G351023 or GRMZM2G018251 or GRMZM2G069523 or GRMZM2G018251 or GRMZM2G003692 or GRMZM2G018251 or GRMZM2G308463 or GRMZM2G018251 or GRMZM2G066840 or GRMZM2G018251 or GRMZM2G154007 or GRMZM2G018251 or GRMZM2G397055 or GRMZM2G018251 or GRMZM2G141799 or GRMZM2G018251 or ts2 or GRMZM2G018251 or GRMZM2G464885 or GRMZM2G018251 or GRMZM2G152981 or GRMZM2G018251 or GRMZM2G152975 or GRMZM2G018251 or GRMZM2G115442 or GRMZM2G018251 or adh1 or GRMZM2G018251 or GRMZM2G156739 or GRMZM2G316789 or GRMZM2G374313 or GRMZM2G316789 or GRMZM2G097981 or GRMZM2G316789 or GRMZM2G000586 or GRMZM2G316789 or GRMZM2G403313 or GRMZM2G316789 or GRMZM2G152258 or GRMZM2G316789 or GRMZM2G358051 or GRMZM2G316789 or GRMZM2G135277 or GRMZM2G316789 or GRMZM2G118183 or GRMZM2G316789 or GRMZM2G416110 or GRMZM2G316789 or GRMZM2G099696 or GRMZM2G316789 or GRMZM2G025243 or GRMZM2G316789 or GRMZM2G059361 or GRMZM2G316789 or GRMZM5G853065 or GRMZM2G316789 or GRMZM2G141256 or GRMZM2G316789 or GRMZM2G128577 or GRMZM2G316789 or GRMZM2G308351 or GRMZM2G316789 or GRMZM2G109743 or GRMZM2G316789 or GRMZM2G053958 or GRMZM2G316789 or GRMZM2G147191 or GRMZM2G316789 or GRMZM2G076981 or GRMZM2G316789 or GRMZM2G006119 or GRMZM2G316789 or GRMZM2G025885 or GRMZM2G316789 or GRMZM2G018037 or GRMZM2G316789 or GRMZM2G041694 or GRMZM2G316789 or sca1 or GRMZM2G316789 or gpm720 or GRMZM2G316789 or GRMZM2G043602 or GRMZM2G316789 or GRMZM2G128146 or GRMZM2G316789 or gl8 or GRMZM2G316789 or fdh1 or GRMZM2G316789 or adh2 or GRMZM2G316789 or GRMZM2G047800 or GRMZM2G316789 or GRMZM2G087323 or GRMZM2G316789 or GRMZM2G149272 or GRMZM2G316789 or GRMZM2G005107 or GRMZM2G316789 or GRMZM2G065171 or GRMZM2G316789 or GRMZM2G108338 or GRMZM2G316789 or GRMZM2G351023 or GRMZM2G316789 or GRMZM2G069523 or GRMZM2G316789 or GRMZM2G003692 or GRMZM2G316789 or GRMZM2G308463 or GRMZM2G316789 or GRMZM2G066840 or GRMZM2G316789 or GRMZM2G154007 or GRMZM2G316789 or GRMZM2G397055 or GRMZM2G316789 or GRMZM2G141799 or GRMZM2G316789 or ts2 or GRMZM2G316789 or GRMZM2G464885 or GRMZM2G316789 or GRMZM2G152981 or GRMZM2G316789 or GRMZM2G152975 or GRMZM2G316789 or GRMZM2G115442 or GRMZM2G316789 or adh1 or GRMZM2G316789 or GRMZM2G156739 or GRMZM2G374313 or GRMZM2G097981 or GRMZM2G374313 or GRMZM2G000586 or GRMZM2G374313 or GRMZM2G403313 or GRMZM2G374313 or GRMZM2G152258 or GRMZM2G374313 or GRMZM2G358051 or GRMZM2G374313 or GRMZM2G135277 or GRMZM2G374313 or GRMZM2G118183 or GRMZM2G374313 or GRMZM2G416110 or GRMZM2G374313 or GRMZM2G099696 or GRMZM2G374313 or GRMZM2G025243 or GRMZM2G374313 or GRMZM2G059361 or GRMZM2G374313 or GRMZM5G853065 or GRMZM2G374313 or GRMZM2G141256 or GRMZM2G374313 or GRMZM2G128577 or GRMZM2G374313 or GRMZM2G308351 or GRMZM2G374313 or GRMZM2G109743 or GRMZM2G374313 or GRMZM2G053958 or GRMZM2G374313 or GRMZM2G147191 or GRMZM2G374313 or GRMZM2G076981 or GRMZM2G374313 or GRMZM2G006119 or GRMZM2G374313 or GRMZM2G025885 or GRMZM2G374313 or GRMZM2G018037 or GRMZM2G374313 or GRMZM2G041694 or GRMZM2G374313 or sca1 or GRMZM2G374313 or gpm720 or GRMZM2G374313 or GRMZM2G043602 or GRMZM2G374313 or GRMZM2G128146 or GRMZM2G374313 or gl8 or GRMZM2G374313 or fdh1 or GRMZM2G374313 or adh2 or GRMZM2G374313 or GRMZM2G047800 or GRMZM2G374313 or GRMZM2G087323 or GRMZM2G374313 or GRMZM2G149272 or GRMZM2G374313 or GRMZM2G005107 or GRMZM2G374313 or GRMZM2G065171 or GRMZM2G374313 or GRMZM2G108338 or GRMZM2G374313 or GRMZM2G351023 or GRMZM2G374313 or GRMZM2G069523 or GRMZM2G374313 or GRMZM2G003692 or GRMZM2G374313 or GRMZM2G308463 or GRMZM2G374313 or GRMZM2G066840 or GRMZM2G374313 or GRMZM2G154007 or GRMZM2G374313 or GRMZM2G397055 or GRMZM2G374313 or GRMZM2G141799 or GRMZM2G374313 or ts2 or GRMZM2G374313 or GRMZM2G464885 or GRMZM2G374313 or GRMZM2G152981 or GRMZM2G374313 or GRMZM2G152975 or GRMZM2G374313 or GRMZM2G115442 or GRMZM2G374313 or adh1 or GRMZM2G374313 or GRMZM2G156739 or GRMZM2G097981 or GRMZM2G000586 or GRMZM2G097981 or GRMZM2G403313 or GRMZM2G097981 or GRMZM2G152258 or GRMZM2G097981 or GRMZM2G358051 or GRMZM2G097981 or GRMZM2G135277 or GRMZM2G097981 or GRMZM2G118183 or GRMZM2G097981 or GRMZM2G416110 or GRMZM2G097981 or GRMZM2G099696 or GRMZM2G097981 or GRMZM2G025243 or GRMZM2G097981 or GRMZM2G059361 or GRMZM2G097981 or GRMZM5G853065 or GRMZM2G097981 or GRMZM2G141256 or GRMZM2G097981 or GRMZM2G128577 or GRMZM2G097981 or GRMZM2G308351 or GRMZM2G097981 or GRMZM2G109743 or GRMZM2G097981 or GRMZM2G053958 or GRMZM2G097981 or GRMZM2G147191 or GRMZM2G097981 or GRMZM2G076981 or GRMZM2G097981 or GRMZM2G006119 or GRMZM2G097981 or GRMZM2G025885 or GRMZM2G097981 or GRMZM2G018037 or GRMZM2G097981 or GRMZM2G041694 or GRMZM2G097981 or sca1 or GRMZM2G097981 or gpm720 or GRMZM2G097981 or GRMZM2G043602 or GRMZM2G097981 or GRMZM2G128146 or GRMZM2G097981 or gl8 or GRMZM2G097981 or fdh1 or GRMZM2G097981 or adh2 or GRMZM2G097981 or GRMZM2G047800 or GRMZM2G097981 or GRMZM2G087323 or GRMZM2G097981 or GRMZM2G149272 or GRMZM2G097981 or GRMZM2G005107 or GRMZM2G097981 or GRMZM2G065171 or GRMZM2G097981 or GRMZM2G108338 or GRMZM2G097981 or GRMZM2G351023 or GRMZM2G097981 or GRMZM2G069523 or GRMZM2G097981 or GRMZM2G003692 or GRMZM2G097981 or GRMZM2G308463 or GRMZM2G097981 or GRMZM2G066840 or GRMZM2G097981 or GRMZM2G154007 or GRMZM2G097981 or GRMZM2G397055 or GRMZM2G097981 or GRMZM2G141799 or GRMZM2G097981 or ts2 or GRMZM2G097981 or GRMZM2G464885 or GRMZM2G097981 or GRMZM2G152981 or GRMZM2G097981 or GRMZM2G152975 or GRMZM2G097981 or GRMZM2G115442 or GRMZM2G097981 or adh1 or GRMZM2G097981 or GRMZM2G156739 or GRMZM2G000586 or GRMZM2G403313 or GRMZM2G000586 or GRMZM2G152258 or GRMZM2G000586 or GRMZM2G358051 or GRMZM2G000586 or GRMZM2G135277 or GRMZM2G000586 or GRMZM2G118183 or GRMZM2G000586 or GRMZM2G416110 or GRMZM2G000586 or GRMZM2G099696 or GRMZM2G000586 or GRMZM2G025243 or GRMZM2G000586 or GRMZM2G059361 or GRMZM2G000586 or GRMZM5G853065 or GRMZM2G000586 or GRMZM2G141256 or GRMZM2G000586 or GRMZM2G128577 or GRMZM2G000586 or GRMZM2G308351 or GRMZM2G000586 or GRMZM2G109743 or GRMZM2G000586 or GRMZM2G053958 or GRMZM2G000586 or GRMZM2G147191 or GRMZM2G000586 or GRMZM2G076981 or GRMZM2G000586 or GRMZM2G006119 or GRMZM2G000586 or GRMZM2G025885 or GRMZM2G000586 or GRMZM2G018037 or GRMZM2G000586 or GRMZM2G041694 or GRMZM2G000586 or sca1 or GRMZM2G000586 or gpm720 or GRMZM2G000586 or GRMZM2G043602 or GRMZM2G000586 or GRMZM2G128146 or GRMZM2G000586 or gl8 or GRMZM2G000586 or fdh1 or GRMZM2G000586 or adh2 or GRMZM2G000586 or GRMZM2G047800 or GRMZM2G000586 or GRMZM2G087323 or GRMZM2G000586 or GRMZM2G149272 or GRMZM2G000586 or GRMZM2G005107 or GRMZM2G000586 or GRMZM2G065171 or GRMZM2G000586 or GRMZM2G108338 or GRMZM2G000586 or GRMZM2G351023 or GRMZM2G000586 or GRMZM2G069523 or GRMZM2G000586 or GRMZM2G003692 or GRMZM2G000586 or GRMZM2G308463 or GRMZM2G000586 or GRMZM2G066840 or GRMZM2G000586 or GRMZM2G154007 or GRMZM2G000586 or GRMZM2G397055 or GRMZM2G000586 or GRMZM2G141799 or GRMZM2G000586 or ts2 or GRMZM2G000586 or GRMZM2G464885 or GRMZM2G000586 or GRMZM2G152981 or GRMZM2G000586 or GRMZM2G152975 or GRMZM2G000586 or GRMZM2G115442 or GRMZM2G000586 or adh1 or GRMZM2G000586 or GRMZM2G156739 or GRMZM2G403313 or GRMZM2G152258 or GRMZM2G403313 or GRMZM2G358051 or GRMZM2G403313 or GRMZM2G135277 or GRMZM2G403313 or GRMZM2G118183 or GRMZM2G403313 or GRMZM2G416110 or GRMZM2G403313 or GRMZM2G099696 or GRMZM2G403313 or GRMZM2G025243 or GRMZM2G403313 or GRMZM2G059361 or GRMZM2G403313 or GRMZM5G853065 or GRMZM2G403313 or GRMZM2G141256 or GRMZM2G403313 or GRMZM2G128577 or GRMZM2G403313 or GRMZM2G308351 or GRMZM2G403313 or GRMZM2G109743 or GRMZM2G403313 or GRMZM2G053958 or GRMZM2G403313 or GRMZM2G147191 or GRMZM2G403313 or GRMZM2G076981 or GRMZM2G403313 or GRMZM2G006119 or GRMZM2G403313 or GRMZM2G025885 or GRMZM2G403313 or GRMZM2G018037 or GRMZM2G403313 or GRMZM2G041694 or GRMZM2G403313 or sca1 or GRMZM2G403313 or gpm720 or GRMZM2G403313 or GRMZM2G043602 or GRMZM2G403313 or GRMZM2G128146 or GRMZM2G403313 or gl8 or GRMZM2G403313 or fdh1 or GRMZM2G403313 or adh2 or GRMZM2G403313 or GRMZM2G047800 or GRMZM2G403313 or GRMZM2G087323 or GRMZM2G403313 or GRMZM2G149272 or GRMZM2G403313 or GRMZM2G005107 or GRMZM2G403313 or GRMZM2G065171 or GRMZM2G403313 or GRMZM2G108338 or GRMZM2G403313 or GRMZM2G351023 or GRMZM2G403313 or GRMZM2G069523 or GRMZM2G403313 or GRMZM2G003692 or GRMZM2G403313 or GRMZM2G308463 or GRMZM2G403313 or GRMZM2G066840 or GRMZM2G403313 or GRMZM2G154007 or GRMZM2G403313 or GRMZM2G397055 or GRMZM2G403313 or GRMZM2G141799 or GRMZM2G403313 or ts2 or GRMZM2G403313 or GRMZM2G464885 or GRMZM2G403313 or GRMZM2G152981 or GRMZM2G403313 or GRMZM2G152975 or GRMZM2G403313 or GRMZM2G115442 or GRMZM2G403313 or adh1 or GRMZM2G403313 or GRMZM2G156739 or GRMZM2G152258 or GRMZM2G358051 or GRMZM2G152258 or GRMZM2G135277 or GRMZM2G152258 or GRMZM2G118183 or GRMZM2G152258 or GRMZM2G416110 or GRMZM2G152258 or GRMZM2G099696 or GRMZM2G152258 or GRMZM2G025243 or GRMZM2G152258 or GRMZM2G059361 or GRMZM2G152258 or GRMZM5G853065 or GRMZM2G152258 or GRMZM2G141256 or GRMZM2G152258 or GRMZM2G128577 or GRMZM2G152258 or GRMZM2G308351 or GRMZM2G152258 or GRMZM2G109743 or GRMZM2G152258 or GRMZM2G053958 or GRMZM2G152258 or GRMZM2G147191 or GRMZM2G152258 or GRMZM2G076981 or GRMZM2G152258 or GRMZM2G006119 or GRMZM2G152258 or GRMZM2G025885 or GRMZM2G152258 or GRMZM2G018037 or GRMZM2G152258 or GRMZM2G041694 or GRMZM2G152258 or sca1 or GRMZM2G152258 or gpm720 or GRMZM2G152258 or GRMZM2G043602 or GRMZM2G152258 or GRMZM2G128146 or GRMZM2G152258 or gl8 or GRMZM2G152258 or fdh1 or GRMZM2G152258 or adh2 or GRMZM2G152258 or GRMZM2G047800 or GRMZM2G152258 or GRMZM2G087323 or GRMZM2G152258 or GRMZM2G149272 or GRMZM2G152258 or GRMZM2G005107 or GRMZM2G152258 or GRMZM2G065171 or GRMZM2G152258 or GRMZM2G108338 or GRMZM2G152258 or GRMZM2G351023 or GRMZM2G152258 or GRMZM2G069523 or GRMZM2G152258 or GRMZM2G003692 or GRMZM2G152258 or GRMZM2G308463 or GRMZM2G152258 or GRMZM2G066840 or GRMZM2G152258 or GRMZM2G154007 or GRMZM2G152258 or GRMZM2G397055 or GRMZM2G152258 or GRMZM2G141799 or GRMZM2G152258 or ts2 or GRMZM2G152258 or GRMZM2G464885 or GRMZM2G152258 or GRMZM2G152981 or GRMZM2G152258 or GRMZM2G152975 or GRMZM2G152258 or GRMZM2G115442 or GRMZM2G152258 or adh1 or GRMZM2G152258 or GRMZM2G156739 or GRMZM2G358051 or GRMZM2G135277 or GRMZM2G358051 or GRMZM2G118183 or GRMZM2G358051 or GRMZM2G416110 or GRMZM2G358051 or GRMZM2G099696 or GRMZM2G358051 or GRMZM2G025243 or GRMZM2G358051 or GRMZM2G059361 or GRMZM2G358051 or GRMZM5G853065 or GRMZM2G358051 or GRMZM2G141256 or GRMZM2G358051 or GRMZM2G128577 or GRMZM2G358051 or GRMZM2G308351 or GRMZM2G358051 or GRMZM2G109743 or GRMZM2G358051 or GRMZM2G053958 or GRMZM2G358051 or GRMZM2G147191 or GRMZM2G358051 or GRMZM2G076981 or GRMZM2G358051 or GRMZM2G006119 or GRMZM2G358051 or GRMZM2G025885 or GRMZM2G358051 or GRMZM2G018037 or GRMZM2G358051 or GRMZM2G041694 or GRMZM2G358051 or sca1 or GRMZM2G358051 or gpm720 or GRMZM2G358051 or GRMZM2G043602 or GRMZM2G358051 or GRMZM2G128146 or GRMZM2G358051 or gl8 or GRMZM2G358051 or fdh1 or GRMZM2G358051 or adh2 or GRMZM2G358051 or GRMZM2G047800 or GRMZM2G358051 or GRMZM2G087323 or GRMZM2G358051 or GRMZM2G149272 or GRMZM2G358051 or GRMZM2G005107 or GRMZM2G358051 or GRMZM2G065171 or GRMZM2G358051 or GRMZM2G108338 or GRMZM2G358051 or GRMZM2G351023 or GRMZM2G358051 or GRMZM2G069523 or GRMZM2G358051 or GRMZM2G003692 or GRMZM2G358051 or GRMZM2G308463 or GRMZM2G358051 or GRMZM2G066840 or GRMZM2G358051 or GRMZM2G154007 or GRMZM2G358051 or GRMZM2G397055 or GRMZM2G358051 or GRMZM2G141799 or GRMZM2G358051 or ts2 or GRMZM2G358051 or GRMZM2G464885 or GRMZM2G358051 or GRMZM2G152981 or GRMZM2G358051 or GRMZM2G152975 or GRMZM2G358051 or GRMZM2G115442 or GRMZM2G358051 or adh1 or GRMZM2G358051 or GRMZM2G156739 or GRMZM2G135277 or GRMZM2G118183 or GRMZM2G135277 or GRMZM2G416110 or GRMZM2G135277 or GRMZM2G099696 or GRMZM2G135277 or GRMZM2G025243 or GRMZM2G135277 or GRMZM2G059361 or GRMZM2G135277 or GRMZM5G853065 or GRMZM2G135277 or GRMZM2G141256 or GRMZM2G135277 or GRMZM2G128577 or GRMZM2G135277 or GRMZM2G308351 or GRMZM2G135277 or GRMZM2G109743 or GRMZM2G135277 or GRMZM2G053958 or GRMZM2G135277 or GRMZM2G147191 or GRMZM2G135277 or GRMZM2G076981 or GRMZM2G135277 or GRMZM2G006119 or GRMZM2G135277 or GRMZM2G025885 or GRMZM2G135277 or GRMZM2G018037 or GRMZM2G135277 or GRMZM2G041694 or GRMZM2G135277 or sca1 or GRMZM2G135277 or gpm720 or GRMZM2G135277 or GRMZM2G043602 or GRMZM2G135277 or GRMZM2G128146 or GRMZM2G135277 or gl8 or GRMZM2G135277 or fdh1 or GRMZM2G135277 or adh2 or GRMZM2G135277 or GRMZM2G047800 or GRMZM2G135277 or GRMZM2G087323 or GRMZM2G135277 or GRMZM2G149272 or GRMZM2G135277 or GRMZM2G005107 or GRMZM2G135277 or GRMZM2G065171 or GRMZM2G135277 or GRMZM2G108338 or GRMZM2G135277 or GRMZM2G351023 or GRMZM2G135277 or GRMZM2G069523 or GRMZM2G135277 or GRMZM2G003692 or GRMZM2G135277 or GRMZM2G308463 or GRMZM2G135277 or GRMZM2G066840 or GRMZM2G135277 or GRMZM2G154007 or GRMZM2G135277 or GRMZM2G397055 or GRMZM2G135277 or GRMZM2G141799 or GRMZM2G135277 or ts2 or GRMZM2G135277 or GRMZM2G464885 or GRMZM2G135277 or GRMZM2G152981 or GRMZM2G135277 or GRMZM2G152975 or GRMZM2G135277 or GRMZM2G115442 or GRMZM2G135277 or adh1 or GRMZM2G135277 or GRMZM2G156739 or GRMZM2G118183 or GRMZM2G416110 or GRMZM2G118183 or GRMZM2G099696 or GRMZM2G118183 or GRMZM2G025243 or GRMZM2G118183 or GRMZM2G059361 or GRMZM2G118183 or GRMZM5G853065 or GRMZM2G118183 or GRMZM2G141256 or GRMZM2G118183 or GRMZM2G128577 or GRMZM2G118183 or GRMZM2G308351 or GRMZM2G118183 or GRMZM2G109743 or GRMZM2G118183 or GRMZM2G053958 or GRMZM2G118183 or GRMZM2G147191 or GRMZM2G118183 or GRMZM2G076981 or GRMZM2G118183 or GRMZM2G006119 or GRMZM2G118183 or GRMZM2G025885 or GRMZM2G118183 or GRMZM2G018037 or GRMZM2G118183 or GRMZM2G041694 or GRMZM2G118183 or sca1 or GRMZM2G118183 or gpm720 or GRMZM2G118183 or GRMZM2G043602 or GRMZM2G118183 or GRMZM2G128146 or GRMZM2G118183 or gl8 or GRMZM2G118183 or fdh1 or GRMZM2G118183 or adh2 or GRMZM2G118183 or GRMZM2G047800 or GRMZM2G118183 or GRMZM2G087323 or GRMZM2G118183 or GRMZM2G149272 or GRMZM2G118183 or GRMZM2G005107 or GRMZM2G118183 or GRMZM2G065171 or GRMZM2G118183 or GRMZM2G108338 or GRMZM2G118183 or GRMZM2G351023 or GRMZM2G118183 or GRMZM2G069523 or GRMZM2G118183 or GRMZM2G003692 or GRMZM2G118183 or GRMZM2G308463 or GRMZM2G118183 or GRMZM2G066840 or GRMZM2G118183 or GRMZM2G154007 or GRMZM2G118183 or GRMZM2G397055 or GRMZM2G118183 or GRMZM2G141799 or GRMZM2G118183 or ts2 or GRMZM2G118183 or GRMZM2G464885 or GRMZM2G118183 or GRMZM2G152981 or GRMZM2G118183 or GRMZM2G152975 or GRMZM2G118183 or GRMZM2G115442 or GRMZM2G118183 or adh1 or GRMZM2G118183 or GRMZM2G156739 or GRMZM2G416110 or GRMZM2G099696 or GRMZM2G416110 or GRMZM2G025243 or GRMZM2G416110 or GRMZM2G059361 or GRMZM2G416110 or GRMZM5G853065 or GRMZM2G416110 or GRMZM2G141256 or GRMZM2G416110 or GRMZM2G128577 or GRMZM2G416110 or GRMZM2G308351 or GRMZM2G416110 or GRMZM2G109743 or GRMZM2G416110 or GRMZM2G053958 or GRMZM2G416110 or GRMZM2G147191 or GRMZM2G416110 or GRMZM2G076981 or GRMZM2G416110 or GRMZM2G006119 or GRMZM2G416110 or GRMZM2G025885 or GRMZM2G416110 or GRMZM2G018037 or GRMZM2G416110 or GRMZM2G041694 or GRMZM2G416110 or sca1 or GRMZM2G416110 or gpm720 or GRMZM2G416110 or GRMZM2G043602 or GRMZM2G416110 or GRMZM2G128146 or GRMZM2G416110 or gl8 or GRMZM2G416110 or fdh1 or GRMZM2G416110 or adh2 or GRMZM2G416110 or GRMZM2G047800 or GRMZM2G416110 or GRMZM2G087323 or GRMZM2G416110 or GRMZM2G149272 or GRMZM2G416110 or GRMZM2G005107 or GRMZM2G416110 or GRMZM2G065171 or GRMZM2G416110 or GRMZM2G108338 or GRMZM2G416110 or GRMZM2G351023 or GRMZM2G416110 or GRMZM2G069523 or GRMZM2G416110 or GRMZM2G003692 or GRMZM2G416110 or GRMZM2G308463 or GRMZM2G416110 or GRMZM2G066840 or GRMZM2G416110 or GRMZM2G154007 or GRMZM2G416110 or GRMZM2G397055 or GRMZM2G416110 or GRMZM2G141799 or GRMZM2G416110 or ts2 or GRMZM2G416110 or GRMZM2G464885 or GRMZM2G416110 or GRMZM2G152981 or GRMZM2G416110 or GRMZM2G152975 or GRMZM2G416110 or GRMZM2G115442 or GRMZM2G416110 or adh1 or GRMZM2G416110 or GRMZM2G156739 or GRMZM2G099696 or GRMZM2G025243 or GRMZM2G099696 or GRMZM2G059361 or GRMZM2G099696 or GRMZM5G853065 or GRMZM2G099696 or GRMZM2G141256 or GRMZM2G099696 or GRMZM2G128577 or GRMZM2G099696 or GRMZM2G308351 or GRMZM2G099696 or GRMZM2G109743 or GRMZM2G099696 or GRMZM2G053958 or GRMZM2G099696 or GRMZM2G147191 or GRMZM2G099696 or GRMZM2G076981 or GRMZM2G099696 or GRMZM2G006119 or GRMZM2G099696 or GRMZM2G025885 or GRMZM2G099696 or GRMZM2G018037 or GRMZM2G099696 or GRMZM2G041694 or GRMZM2G099696 or sca1 or GRMZM2G099696 or gpm720 or GRMZM2G099696 or GRMZM2G043602 or GRMZM2G099696 or GRMZM2G128146 or GRMZM2G099696 or gl8 or GRMZM2G099696 or fdh1 or GRMZM2G099696 or adh2 or GRMZM2G099696 or GRMZM2G047800 or GRMZM2G099696 or GRMZM2G087323 or GRMZM2G099696 or GRMZM2G149272 or GRMZM2G099696 or GRMZM2G005107 or GRMZM2G099696 or GRMZM2G065171 or GRMZM2G099696 or GRMZM2G108338 or GRMZM2G099696 or GRMZM2G351023 or GRMZM2G099696 or GRMZM2G069523 or GRMZM2G099696 or GRMZM2G003692 or GRMZM2G099696 or GRMZM2G308463 or GRMZM2G099696 or GRMZM2G066840 or GRMZM2G099696 or GRMZM2G154007 or GRMZM2G099696 or GRMZM2G397055 or GRMZM2G099696 or GRMZM2G141799 or GRMZM2G099696 or ts2 or GRMZM2G099696 or GRMZM2G464885 or GRMZM2G099696 or GRMZM2G152981 or GRMZM2G099696 or GRMZM2G152975 or GRMZM2G099696 or GRMZM2G115442 or GRMZM2G099696 or adh1 or GRMZM2G099696 or GRMZM2G156739 or GRMZM2G025243 or GRMZM2G059361 or GRMZM2G025243 or GRMZM5G853065 or GRMZM2G025243 or GRMZM2G141256 or GRMZM2G025243 or GRMZM2G128577 or GRMZM2G025243 or GRMZM2G308351 or GRMZM2G025243 or GRMZM2G109743 or GRMZM2G025243 or GRMZM2G053958 or GRMZM2G025243 or GRMZM2G147191 or GRMZM2G025243 or GRMZM2G076981 or GRMZM2G025243 or GRMZM2G006119 or GRMZM2G025243 or GRMZM2G025885 or GRMZM2G025243 or GRMZM2G018037 or GRMZM2G025243 or GRMZM2G041694 or GRMZM2G025243 or sca1 or GRMZM2G025243 or gpm720 or GRMZM2G025243 or GRMZM2G043602 or GRMZM2G025243 or GRMZM2G128146 or GRMZM2G025243 or gl8 or GRMZM2G025243 or fdh1 or GRMZM2G025243 or adh2 or GRMZM2G025243 or GRMZM2G047800 or GRMZM2G025243 or GRMZM2G087323 or GRMZM2G025243 or GRMZM2G149272 or GRMZM2G025243 or GRMZM2G005107 or GRMZM2G025243 or GRMZM2G065171 or GRMZM2G025243 or GRMZM2G108338 or GRMZM2G025243 or GRMZM2G351023 or GRMZM2G025243 or GRMZM2G069523 or GRMZM2G025243 or GRMZM2G003692 or GRMZM2G025243 or GRMZM2G308463 or GRMZM2G025243 or GRMZM2G066840 or GRMZM2G025243 or GRMZM2G154007 or GRMZM2G025243 or GRMZM2G397055 or GRMZM2G025243 or GRMZM2G141799 or GRMZM2G025243 or ts2 or GRMZM2G025243 or GRMZM2G464885 or GRMZM2G025243 or GRMZM2G152981 or GRMZM2G025243 or GRMZM2G152975 or GRMZM2G025243 or GRMZM2G115442 or GRMZM2G025243 or adh1 or GRMZM2G025243 or GRMZM2G156739 or GRMZM2G059361 or GRMZM5G853065 or GRMZM2G059361 or GRMZM2G141256 or GRMZM2G059361 or GRMZM2G128577 or GRMZM2G059361 or GRMZM2G308351 or GRMZM2G059361 or GRMZM2G109743 or GRMZM2G059361 or GRMZM2G053958 or GRMZM2G059361 or GRMZM2G147191 or GRMZM2G059361 or GRMZM2G076981 or GRMZM2G059361 or GRMZM2G006119 or GRMZM2G059361 or GRMZM2G025885 or GRMZM2G059361 or GRMZM2G018037 or GRMZM2G059361 or GRMZM2G041694 or GRMZM2G059361 or sca1 or GRMZM2G059361 or gpm720 or GRMZM2G059361 or GRMZM2G043602 or GRMZM2G059361 or GRMZM2G128146 or GRMZM2G059361 or gl8 or GRMZM2G059361 or fdh1 or GRMZM2G059361 or adh2 or GRMZM2G059361 or GRMZM2G047800 or GRMZM2G059361 or GRMZM2G087323 or GRMZM2G059361 or GRMZM2G149272 or GRMZM2G059361 or GRMZM2G005107 or GRMZM2G059361 or GRMZM2G065171 or GRMZM2G059361 or GRMZM2G108338 or GRMZM2G059361 or GRMZM2G351023 or GRMZM2G059361 or GRMZM2G069523 or GRMZM2G059361 or GRMZM2G003692 or GRMZM2G059361 or GRMZM2G308463 or GRMZM2G059361 or GRMZM2G066840 or GRMZM2G059361 or GRMZM2G154007 or GRMZM2G059361 or GRMZM2G397055 or GRMZM2G059361 or GRMZM2G141799 or GRMZM2G059361 or ts2 or GRMZM2G059361 or GRMZM2G464885 or GRMZM2G059361 or GRMZM2G152981 or GRMZM2G059361 or GRMZM2G152975 or GRMZM2G059361 or GRMZM2G115442 or GRMZM2G059361 or adh1 or GRMZM2G059361 or GRMZM2G156739 or GRMZM5G853065 or GRMZM2G141256 or GRMZM5G853065 or GRMZM2G128577 or GRMZM5G853065 or GRMZM2G308351 or GRMZM5G853065 or GRMZM2G109743 or GRMZM5G853065 or GRMZM2G053958 or GRMZM5G853065 or GRMZM2G147191 or GRMZM5G853065 or GRMZM2G076981 or GRMZM5G853065 or GRMZM2G006119 or GRMZM5G853065 or GRMZM2G025885 or GRMZM5G853065 or GRMZM2G018037 or GRMZM5G853065 or GRMZM2G041694 or GRMZM5G853065 or sca1 or GRMZM5G853065 or gpm720 or GRMZM5G853065 or GRMZM2G043602 or GRMZM5G853065 or GRMZM2G128146 or GRMZM5G853065 or gl8 or GRMZM5G853065 or fdh1 or GRMZM5G853065 or adh2 or GRMZM5G853065 or GRMZM2G047800 or GRMZM5G853065 or GRMZM2G087323 or GRMZM5G853065 or GRMZM2G149272 or GRMZM5G853065 or GRMZM2G005107 or GRMZM5G853065 or GRMZM2G065171 or GRMZM5G853065 or GRMZM2G108338 or GRMZM5G853065 or GRMZM2G351023 or GRMZM5G853065 or GRMZM2G069523 or GRMZM5G853065 or GRMZM2G003692 or GRMZM5G853065 or GRMZM2G308463 or GRMZM5G853065 or GRMZM2G066840 or GRMZM5G853065 or GRMZM2G154007 or GRMZM5G853065 or GRMZM2G397055 or GRMZM5G853065 or GRMZM2G141799 or GRMZM5G853065 or ts2 or GRMZM5G853065 or GRMZM2G464885 or GRMZM5G853065 or GRMZM2G152981 or GRMZM5G853065 or GRMZM2G152975 or GRMZM5G853065 or GRMZM2G115442 or GRMZM5G853065 or adh1 or GRMZM5G853065 or GRMZM2G156739 or GRMZM2G141256 or GRMZM2G128577 or GRMZM2G141256 or GRMZM2G308351 or GRMZM2G141256 or GRMZM2G109743 or

(continued) GRMZM2G141256 or GRMZM2G053958 or GRMZM2G141256 or GRMZM2G147191 or GRMZM2G141256 or GRMZM2G076981 or GRMZM2G141256 or GRMZM2G006119 or GRMZM2G141256 or GRMZM2G025885 or GRMZM2G141256 or GRMZM2G018037 or GRMZM2G141256 or GRMZM2G041694 or GRMZM2G141256 or sca1 or GRMZM2G141256 or gpm720 or GRMZM2G141256 or GRMZM2G043602 or GRMZM2G141256 or GRMZM2G128146 or GRMZM2G141256 or gl8 or GRMZM2G141256 or fdh1 or GRMZM2G141256 or adh2 or GRMZM2G141256 or GRMZM2G047800 or GRMZM2G141256 or GRMZM2G087323 or GRMZM2G141256 or GRMZM2G149272 or GRMZM2G141256 or GRMZM2G005107 or GRMZM2G141256 or GRMZM2G065171 or GRMZM2G141256 or GRMZM2G108338 or GRMZM2G141256 or GRMZM2G351023 or GRMZM2G141256 or GRMZM2G069523 or GRMZM2G141256 or GRMZM2G003692 or GRMZM2G141256 or GRMZM2G308463 or GRMZM2G141256 or GRMZM2G066840 or GRMZM2G141256 or GRMZM2G154007 or GRMZM2G141256 or GRMZM2G397055 or GRMZM2G141256 or GRMZM2G141799 or GRMZM2G141256 or ts2 or GRMZM2G141256

1163. MR00531[d]
   NADP + Long-Chain-3-Hydroxyacyl-CoAs → H+ + NADPH + Long-Chain-Oxoacyl-CoAs  (d)
   Genes: GRMZM2G465868 or gl8 or GRMZM2G465868 or GRMZM2G087323 or GRMZM2G465868 or GRMZM2G090733 or gl8 or GRMZM2G087323 or gl8 or GRMZM2G090733 or GRMZM2G087323 or GRMZM2G090733

1164. MR00533[m]
   H2O + NADPH → NADH + Orthophosphate  (mitochondrion)

1165. MR00533[n]
   H2O + NADPH → NADH + Orthophosphate  (nucleus)